One subsystem of Cecum.out.p_ctg.gfa.seq.fa.len.circular.fa.045 (ParkinsonLab/ChickenGIT_modeling), a genome-scale metabolic model of an organism or community that the file does not name: 6 reactions and 1 gene.

1. L-Glutamate 5-semialdehyde:NAD+ oxidoreductase, EC 1.2.1.88, 1.5.1.12
   H2O + NAD + L-Glutamate5-semialdehyde => 2 H+ + NADH + L-Glutamate  (cytosol)
   Genes: Cecum_out_p_ctg_gfa_seq_fa_len_circular__1159618_1158191
   KEGG R00245; MetaNetX MNXR103352

2. (S)-1-pyrroline-5-carboxylate:NAD+ oxidoreductase, EC 1.2.1.88, 1.5.1.12
   2 H2O + NAD + 1-Pyrroline-5-carboxylate => H+ + NADH + L-Glutamate  (cytosol)
   Genes: Cecum_out_p_ctg_gfa_seq_fa_len_circular__1159618_1158191
   KEGG R00707; MetaNetX MNXR102301

3. (S)-1-pyrroline-5-carboxylate:NADP+ oxidoreductase, EC 1.2.1.88, 1.5.1.12
   2 H2O + NADP + 1-Pyrroline-5-carboxylate => H+ + L-Glutamate + NADPH  (cytosol)
   Genes: Cecum_out_p_ctg_gfa_seq_fa_len_circular__1159618_1158191
   KEGG R00708; MetaNetX MNXR106651

4. L-1-Pyrroline-3-hydroxy-5-carboxylate:NAD+ oxidoreductase, EC 1.2.1.88, 1.5.1.12
   2 H2O + NAD + 3-Hydroxy-L-1-pyrroline-5-carboxylate <=> H+ + NADH + 4-Hydroxy-L-glutamate  (cytosol)
   Genes: Cecum_out_p_ctg_gfa_seq_fa_len_circular__1159618_1158191

5. L-1-Pyrroline-3-hydroxy-5-carboxylate:NADP+ oxidoreductase, EC 1.2.1.88, 1.5.1.12
   2 H2O + NADP + 3-Hydroxy-L-1-pyrroline-5-carboxylate <=> H+ + NADPH + 4-Hydroxy-L-glutamate  (cytosol)
   Genes: Cecum_out_p_ctg_gfa_seq_fa_len_circular__1159618_1158191

6. L-erythro-4-Hydroxyglutamate:NAD+ oxidoreductase, EC 1.2.1.88, 1.5.1.12
   2 H+ + NADH + 4-Hydroxy-L-glutamate <=> H2O + NAD + L-4-Hydroxyglutamatesemialdehyde  (cytosol)
   Genes: Cecum_out_p_ctg_gfa_seq_fa_len_circular__1159618_1158191

Subsystem: L-proline degradation I